# Homologous recombination - Neorhizobium galegae bv. orientalis HAMBI 540
KEGG pathway ngg03440
Organism: Neorhizobium galegae bv. orientalis HAMBI 540 (Prokaryotes > Bacteria > Alphaproteobacteria > Neorhizobium)
Projected from a reference pathway through KEGG orthologs, so not all of it need apply to this organism.
Class: Genetic Information Processing > Replication and repair

Genes:
  recJ (RG540_CH15450): Single-stranded-DNA-specific exonuclease RecJ [K07462; EC 3.1.-.-]
  RG540_CH18080: Single-stranded DNA-binding protein [K03111]
  recF (RG540_CH42930): DNA replication and repair protein RecF [K03629]
  RG540_CH09730: Recombination protein O [K03584]
  recR (RG540_CH42750): Recombination protein RecR [K06187]
  recA (RG540_CH17250): Recombinase RecA protein [K03553]
  RG540_CH43200: DNA-directed DNA polymerase [K02335; EC 2.7.7.7]
  ruvA (RG540_CH30010): Holliday junction ATP-dependent DNA helicase RuvA [K03550]
  ruvB (RG540_CH29980): Holliday junction ATP-dependent DNA helicase RuvB [K03551; EC 5.6.2.4]
  ruvC (RG540_CH30040): Holliday junction resolvase RuvC [K01159; EC 3.1.21.10]
  recG (RG540_CH17950): ATP-dependent DNA helicase RecG [K03655; EC 5.6.2.4]
  RG540_CH12280: DNA polymerase III, alpha subunit [K02337; EC 2.7.7.7]
  RG540_CH45080: DNA polymerase III, beta subunit [K02338; EC 2.7.7.7]
  RG540_CH42790: DNA polymerase III, gamma and tau subunit [K02343; EC 2.7.7.7]
  RG540_CH40320: DNA polymerase III, delta subunit [K02340; EC 2.7.7.7]
  RG540_CH18350: DNA polymerase III, delta' subunit [K02341; EC 2.7.7.7]
  RG540_CH40450: DNA polymerase III, epsilon subunit [K02342; EC 2.7.7.7]
  RG540_CH21710: Exonuclease, DNA polymerase III, epsilon subunit family [K02342; EC 2.7.7.7]
  RG540_CH10630: DNA polymerase III subunit chi [K02339; EC 2.7.7.7]
  RG540_CH36570: Primosomal protein N' [K04066; EC 5.6.2.4]
